One subsystem of AGORA2 Enterococcus faecalis 7430315 3, a genome-scale metabolic model of Enterococcus faecalis 7430315 3, version 2.01: 173 reactions and 116 genes.

1. Demand for ATP, Cytosolic
   ATP + H2O => ADP + H+ + phosphate  (cytosol)
   MetaNetX MNXR892

2. DNA replication
   => DNA replication  (cytosol)
   Genes: unknown gene and QA7_RS13120 and QA7_RS14145 and QA7_RS11970 and QA7_RS11950 and QA7_RS07440 and QA7_RS12960 and QA7_RS07910 and unknown gene and QA7_RS07825 and QA7_RS03335 and QA7_RS03430 and QA7_RS11955 and QA7_RS15685 and QA7_RS07770 and (QA7_RS14935 or QA7_RS08750) and QA7_RS11940 and QA7_RS07830 and QA7_RS04745 and QA7_RS15680 and QA7_RS07435 and QA7_RS11975 and (QA7_RS09890 or QA7_RS07280)

3. Protein biosynthesis
   => Protein biosynthesis  (cytosol)
   Genes: QA7_RS03650 and QA7_RS14355 and QA7_RS04935 and QA7_RS11120 and QA7_RS11210 and QA7_RS11185 and QA7_RS05930 and QA7_RS11215 and QA7_RS04965 and QA7_RS04760 and QA7_RS14525 and QA7_RS11150 and QA7_RS15295 and unknown gene and QA7_RS13900 and QA7_RS11190 and QA7_RS04930 and QA7_RS11925 and QA7_RS03645 and QA7_RS11085 and QA7_RS12475 and QA7_RS14780 and QA7_RS11195 and QA7_RS11780 and QA7_RS11205 and (QA7_RS16170 or QA7_RS06845) and QA7_RS11170 and QA7_RS13005 and QA7_RS11980 and QA7_RS11075 and (QA7_RS12180 or QA7_RS11530) and (QA7_RS12620 or QA7_RS11145) and QA7_RS11135 and QA7_RS11095 and QA7_RS11115 and QA7_RS11200 and QA7_RS06270 and QA7_RS07060 and QA7_RS13255 and QA7_RS04890 and QA7_RS11125 and QA7_RS11240 and QA7_RS11770 and QA7_RS15660 and QA7_RS03235 and QA7_RS08255 and QA7_RS14785 and QA7_RS13230 and QA7_RS14515 and (QA7_RS05290 or QA7_RS03815) and QA7_RS11165 and QA7_RS05935 and QA7_RS10915 and QA7_RS09270 and QA7_RS11180 and QA7_RS04625 and QA7_RS14125 and QA7_RS10940 and QA7_RS11945 and QA7_RS11140 and QA7_RS11245 and QA7_RS11090 and QA7_RS09505 and QA7_RS11155 and QA7_RS03655 and QA7_RS14710 and QA7_RS15670 and QA7_RS09500 and QA7_RS05090 and (QA7_RS03585 or QA7_RS12615 or QA7_RS03245) and QA7_RS15665 and QA7_RS11160 and QA7_RS12470 and QA7_RS11130 and QA7_RS11175 and QA7_RS11935 and QA7_RS12970

4. RNA transcription
   => RNA transcription  (cytosol)
   Genes: QA7_RS08800 and unknown genes and QA7_RS09160 and QA7_RS11985 and QA7_RS06265 and QA7_RS11080 and QA7_RS12445 and QA7_RS07735 and QA7_RS07905 and QA7_RS09165 and QA7_RS12440 and QA7_RS13115

Boundary reactions, cytosol, leaves the system: 2-(Hydroxymethyl)phenol; 4-Hydroxy-benzyl alcohol; 5-deoxyribose; 5-Methylthio-D-ribose; glycolaldehyde; Hydroquinone; Sodium; teichuronic acid (GlcA + GalNac, 45 repeating unit).

Boundary reactions, cytosol, both ways: 4,5-dihydroxy-2,3-pentanedione; Produced biomass; Peptidoglycan polymer (n-1 subunits).

Boundary reactions, extracellular space, both ways: 1,5-Diaminopentane; 2-Oxobutanoate; L-dopa; 4-Aminobenzoate; 4-Amino-5-hydroxymethyl-2-methylpyrimidine; 5-Fluorouracil; 5-Methyltetrahydrofolate; Acetate; Acetaldehyde; N-acetyl-D-glucosamine; (R)-Acetoin; Adenine; Adenosine; Adenosylcobalamin; L-alanine; L-alanyl-L-aspartate; L-alanyl-L-glutamine; L-alanyl-L-glutamate; L-alanylglycine; L-alanyl-L-histidine; L-alanyl-L-leucine; L-alanyl-L-threonine; Allantoin; L-arabinose; Arbutin; L-arginine; Arsenobetaine; L-asparagine; L-aspartate; Biotin; calcium(2+); Cob(I)alamin; Cob(II)alamin; Cadmium; cellobiose; L-cysteinylglycine; Choline; Choline sulfate; Citrate; Chloride; Carbon dioxide; Co2+; L-Carnitine; cytosine; crotonobetaine; Cu2+; L-cysteine; Gemcitabine; 2,2-Difluorodeoxyuridine; Dopamine; 2-deoxy-D-ribose; Ethanolamine; Ethanol; 5-Fluorocytosine; Fe2+; Fe3+; Ferrichrome; Folate; Formate; D-Fructose; D-Galactose; galactitol; D-Glucosamine; gamma-butyrobetaine; D-glucose; D-gluconate; L-glutamine; L-glutamate; Glycine; Glycyl-L-asparagine; Glycyl-L-aspartate; glycine betaine; Glycerol; Gly-Cys; Glycyl-L-glutamine; Glycyl-L-glutamate; Glycylleucine; Glycyl-L-methionine; Glycylphenylalanine; Glycylproline; Glycyl-L-tyrosine; Guanine; proton; Water; Hydrogen sulfide; Hg2+; L-histidine; Hypoxanthine; L-isoleucine; potassium; Kestose (2 fru, 1 glc inulin-type fructo-oligosaccharide); Kestopentaose (4 fru, 1 glc inulin-type fructo-oligosaccharide); Kestotetraose (3 fru, 1 glc inulin-type fructo-oligosaccharide); L-lactate; Lactose; L-leucine; L-lysine; L-malate; Maltose; Maltohexaose; maltotriose; D-Mannose; D-Methionine; L-methionine; L-methionyl-L-alanine; L-methionine-R-sulfoxide; L-Methionine Sulfoxide; magnesium; Mn2+; D-Mannitol; Menaquinone 7; Menaquinone 8; Sodium; Nicotinate; Ammonium; NMN; Nitrite; Nitrate; O2; Ornithine; Lead; L-phenylalanine; Protoheme; hydrogenphosphate; (R)-Pantothenate; Diphosphate; L-proline; Putrescine; Pyridoxamine; Pyridoxal; Pyridoxine; Pyruvate; Ubiquinone-8; R406; R788 (Fostamatinib); D-ribose; Riboflavin; Salicin; D-glucitol; L-serine; sulfate; Spermidine; Succinate; Sucrose; 5,6,7,8-Tetrahydrofolate; Thiamin; L-threonine; trimethylamine; Trimethylamine N-oxide; Trehalose.

Boundary reactions, extracellular space, both ways: L-tryptophan; Tyramine; L-tyrosine; uracil; Urea; L-valine; Xanthine; Zinc.

Subsystem: Exchange/demand reaction